One subsystem of FNEB7-bin-2_model_KBase_model (celawson87/reverseEcology), a genome-scale metabolic model of an organism or community that the file does not name: 3 reactions and 5 genes.
The model file names no subsystems; reactions are grouped by the subsystem or pathway that their identifiers have in BiGG, VMH, KEGG or MetaCyc, so a group may be only a fragment of its pathway.

reaction | equation | compartment | EC | gene rule | PMID
dTDPglucose 4,6-hydro-lyase | dTDPglucose -> H2O + dTDP-4-oxo-6-deoxy-D-glucose | cytosol_0 | 4.2.1.46 | FNEB7-bin-2.genome.CDS.464 | -
1D myo Inositol 3 phosphate phosphohydrolase | H2O + Inositol 3-phosphate -> Phosphate + L-Inositol | cytosol_0 | 3.1.3.25 | FNEB7-bin-2.genome.CDS.2255 | -
myo-Inositol:NAD+ 2-oxidoreductase | NAD + L-Inositol <-> NADH + H+ + 2-Inosose | cytosol_0 | 1.1.1.18 | FNEB7-bin-2.genome.CDS.1302 or FNEB7-bin-2.genome.CDS.1304 or FNEB7-bin-2.genome.CDS.2348 | -

Genes: FNEB7-bin-2.genome.CDS.464, FNEB7-bin-2.genome.CDS.1302, FNEB7-bin-2.genome.CDS.1304, FNEB7-bin-2.genome.CDS.2348, FNEB7-bin-2.genome.CDS.2255

Subsystem: Streptomycin biosynthesis